Glycine and Serine Metabolism in Parabacteroides merdae ATCC 43184
Subsystem of Parabacteroides merdae ATCC 43184 (cgj-tang/MAMBO_MCMC_run), a genome-scale metabolic model of Parabacteroides merdae ATCC 43184. It holds 5 reactions and 7 genes.
The model file names no subsystems; reactions are grouped by the subsystem or pathway that their identifiers have in BiGG, VMH, KEGG or MetaCyc, so a group may be only a fragment of its pathway.

1. phosphoserine transaminase, EC 2.6.1.52
   3-phosphonatooxypyruvate(3-) + L-glutamate(1-) => 2-Oxoglutarate + O-Phospho-L-serine  (cytosol)
   Genes: 411477.4.peg.3370

2. phosphoserine phosphatase (L-serine), EC 3.1.3.3
   H2O + O-Phospho-L-serine => phosphate + L-serine  (cytosol)
   Genes: 411477.4.peg.1890 or 411477.4.peg.533

3. glycine hydroxymethyltransferase, reversible, EC 2.1.2.1
   L-serine + 5,6,7,8-Tetrahydrofolate <=> Glycine + H2O + 5,10-Methylenetetrahydrofolate  (cytosol)
   Genes: 411477.4.peg.1921

4. glycine C-acetyltransferase, EC 2.3.1.29
   Acetyl-CoA + Glycine <=> L-2-amino-3-oxobutanoic acid + CoA  (cytosol)
   Genes: 411477.4.peg.2299 or 411477.4.peg.3213

5. L-threonine dehydrogenase, EC 1.1.1.103
   NAD+ + L-threonine => L-2-amino-3-oxobutanoic acid + H+ + NADH  (cytosol)
   Genes: 411477.4.peg.2300